A KEGG organism pathway
Organism: Pseudomonas aeruginosa LESB58 (Prokaryotes > Bacteria > other Gammaproteobacteria > Pseudomonas) (part 9 of 11)
Genes are placed on KEGG's reference pathway by orthology. The organism may not use every step.

Further reactions
- L-Methionine <=> Methanethiol. O-Acetyl-L-homoserine + Methanethiol <=> L-Methionine + Acetate (R00651, EC 2.5.1.49). Catalysed by O-acetylhomoserine (thiol)-lyase: metY (PLES_54151).
- Thiosulfate <=> Sulfite. Thiosulfate + Cyanide ion <=> Sulfite + Thiocyanate (R01931, EC 2.8.1.1). Catalysed by thiosulfate/3-mercaptopyruvate sulfurtransferase: PLES_40201, rhdA; thiosulfate sulfurtransferase: PLES_05861.
- P1,P4-Bis(5'-adenosyl)tetraphosphate <=> ADP. P1,P4-Bis(5'-adenosyl)tetraphosphate + H2O <=> 2 ADP (R00125, EC 3.6.1.41). Catalysed by bis(5'-nucleosyl)-tetraphosphatase (symmetrical): apaH (PLES_05871).
- AMP <=> Adenine. AMP + H2O <=> Adenine + D-Ribose 5-phosphate (R00182, EC 3.2.2.4). Catalysed by AMP nucleosidase: amn (PLES_10051); pyrimidine/purine-5'-nucleotide nucleosidase: PLES_08561.
- Adenosine <=> Adenine. Adenosine + Orthophosphate <=> Adenine + alpha-D-Ribose 1-phosphate (R01561, EC 2.4.2.1). Catalysed by purine-nucleoside/S-methyl-5'-thioadenosine phosphorylase / adenosine deaminase: PLES_39441, PLES_49261; purine/pyrimidine-nucleoside phosphorylase: PLES_37541.
- AMP <=> Adenine. AMP + Diphosphate <=> Adenine + 5-Phospho-alpha-D-ribose 1-diphosphate (R00190, EC 2.4.2.7). Catalysed by adenine phosphoribosyltransferase: apt (PLES_37851).
- ATP <=> AMP. ATP + H2O <=> AMP + Diphosphate (R00087, EC 3.6.1.9). Catalysed by nucleoside triphosphate diphosphatase: PLES_43811.
- ATP <=> 3',5'-Cyclic AMP. ATP <=> 3',5'-Cyclic AMP + Diphosphate (R00089, EC 4.6.1.1). Catalysed by adenylate cyclase: cyaB; adenylate cyclase, class 1: cyaA.
- 3',5'-Cyclic AMP <=> AMP. 3',5'-Cyclic AMP + H2O <=> AMP (R00191, EC 3.1.4.53). Catalysed by 3',5'-cyclic-AMP phosphodiesterase: PLES_53551.
- dATP <=> dADP. dATP + Pyruvate <=> dADP + Phosphoenolpyruvate (R01138, EC 2.7.1.40). Catalysed by pyruvate kinase: pykF, pykA.
- dADP <=> dAMP. ATP + dAMP <=> ADP + dADP (R01547, EC 2.7.4.3). Catalysed by adenylate kinase: adk.
- dAMP <=> Deoxyadenosine. dAMP + H2O <=> Deoxyadenosine + Orthophosphate (R02088, EC 3.1.3.5). Catalysed by 5'/3'-nucleotidase: surE.
- ATP <=> dATP. ATP + Formate <=> dATP + CO2 + H2O (R11634, EC 1.1.98.6). Catalysed by ribonucleoside-triphosphate reductase (formate): PLES_34031.
- Dimethyl sulfone <=> Methanesulfonic acid. Dimethyl sulfone + 2 Reduced FMN + 2 Oxygen <=> Methanesulfonic acid + Formaldehyde + 2 FMN + 2 H2O (R10203, EC 1.14.14.35). Catalysed by dimethylsulfone monooxygenase: PLES_10211.
- Methanesulfonic acid <=> Sulfite. Methanesulfonic acid + Reduced FMN + Oxygen <=> FMN + Sulfite + H2O + Formaldehyde (R10206, EC 1.14.14.34, 1.14.14.5). Catalysed by FMN reductase: PLES_16141, msuE (PLES_29461); alkanesulfonate monooxygenase: ssuD (PLES_16161), PLES_25701, PLES_25721, msuD (PLES_29471).
- L-Methionine <=> L-Methionine S-oxide. L-Methionine + Thioredoxin disulfide + H2O <=> L-Methionine S-oxide + Thioredoxin (R02025, EC 1.8.4.14). Catalysed by L-methionine (R)-S-oxide reductase: PLES_22431.
- Cob(I)yrinate a,c diamide <=> Adenosyl cobyrinate a,c diamide. Cob(I)yrinate a,c diamide + ATP <=> Adenosyl cobyrinate a,c diamide + Triphosphate (R05220, EC 2.5.1.17). Catalysed by cob(I)alamin adenosyltransferase: PLES_47781; cob(I)alamin adenosyltransferase: cobO.
- 1-(5'-Phosphoribosyl)-5-amino-4-imidazolecarboxamide <=> 5-Amino-4-imidazolecarboxyamide. 1-(5'-Phosphoribosyl)-5-amino-4-imidazolecarboxamide + Diphosphate <=> 5-Amino-4-imidazolecarboxyamide + 5-Phospho-alpha-D-ribose 1-diphosphate (R04378, EC 2.4.2.7). Catalysed by adenine phosphoribosyltransferase: apt.
- Hypoxanthine <=> Adenine. Adenine + H2O <=> Hypoxanthine + Ammonia (R01244, EC 3.5.4.2). Catalysed by adenine deaminase: PLES_01491.
- IMP <=> Hypoxanthine. IMP + Diphosphate <=> Hypoxanthine + 5-Phospho-alpha-D-ribose 1-diphosphate (R01132, EC 2.4.2.8). Catalysed by hypoxanthine phosphoribosyltransferase: PLES_50311.
- Dimethylallyl diphosphate <=> tRNA containing 6-isopentenyladenosine. Dimethylallyl diphosphate + tRNA adenine <=> Diphosphate + tRNA containing 6-isopentenyladenosine (R01122, EC 2.5.1.75). Catalysed by tRNA dimethylallyltransferase: miaA (PLES_53311).
- 3-Methyl-2-oxobutanoic acid <=> L-Valine. L-Valine + Pyruvate <=> 3-Methyl-2-oxobutanoic acid + L-Alanine (R01215, EC 2.6.1.66). Catalysed by alanine-synthesizing transaminase: PLES_22371.
- 3-Methyl-2-oxobutanoic acid <=> L-Valine. L-Valine + H2O + NAD+ <=> 3-Methyl-2-oxobutanoic acid + Ammonia + NADH + H+ (R01434, EC 1.4.1.9). Catalysed by leucine dehydrogenase: ldh (PLES_16421).
- 3-Methyl-2-oxobutanoic acid <=> [Dihydrolipoyllysine-residue (2-methylpropanoyl)transferase] S-(2-methylpropanoyl)dihydrolipoyllysine. 3-Methyl-2-oxobutanoic acid + Enzyme N6-(lipoyl)lysine <=> [Dihydrolipoyllysine-residue (2-methylpropanoyl)transferase] S-(2-methylpropanoyl)dihydrolipoyllysine + CO2 (R01701, EC 1.2.4.4). Catalysed by 2-oxoisovalerate dehydrogenase E1 component subunit alpha: PLES_16431, bkdA1; 2-oxoisovalerate dehydrogenase E1 component subunit beta: PLES_16441, bkdA2.
- 2-Oxobutanoate <=> 2-(alpha-Hydroxypropyl)thiamine diphosphate. 2-Oxobutanoate + Thiamin diphosphate <=> 2-(alpha-Hydroxypropyl)thiamine diphosphate + CO2 (R10996, EC 1.2.4.4). Catalysed by 2-oxoisovalerate dehydrogenase E1 component subunit alpha: PLES_16431, bkdA1; 2-oxoisovalerate dehydrogenase E1 component subunit beta: PLES_16441, bkdA2.
- 2-(alpha-Hydroxypropyl)thiamine diphosphate <=> Enzyme N6-(S-propyldihydrolipoyl)lysine. 2-(alpha-Hydroxypropyl)thiamine diphosphate + Enzyme N6-(lipoyl)lysine <=> Enzyme N6-(S-propyldihydrolipoyl)lysine + Thiamin diphosphate (R10997, EC 1.2.4.4). Catalysed by 2-oxoisovalerate dehydrogenase E1 component subunit alpha: PLES_16431, bkdA1; 2-oxoisovalerate dehydrogenase E1 component subunit beta: PLES_16441, bkdA2.
- (S)-3-Methyl-2-oxopentanoic acid <=> L-Isoleucine. L-Isoleucine + NAD+ + H2O <=> (S)-3-Methyl-2-oxopentanoic acid + Ammonia + NADH + H+ (R02196, EC 1.4.1.9). Catalysed by leucine dehydrogenase: ldh.
- (S)-3-Methyl-2-oxopentanoic acid <=> [Dihydrolipoyllysine-residue (2-methylpropanoyl)transferase] S-(2-methylbutanoyl)dihydrolipoyllysine. (S)-3-Methyl-2-oxopentanoic acid + Enzyme N6-(lipoyl)lysine <=> [Dihydrolipoyllysine-residue (2-methylpropanoyl)transferase] S-(2-methylbutanoyl)dihydrolipoyllysine + CO2 (R04225, EC 1.2.4.4). Catalysed by 2-oxoisovalerate dehydrogenase E1 component subunit alpha: PLES_16431, bkdA1; 2-oxoisovalerate dehydrogenase E1 component subunit beta: PLES_16441, bkdA2.
- (S)-2-Methylbutanoyl-CoA <=> [Dihydrolipoyllysine-residue (2-methylpropanoyl)transferase] S-(2-methylbutanoyl)dihydrolipoyllysine. (S)-2-Methylbutanoyl-CoA + Enzyme N6-(dihydrolipoyl)lysine <=> CoA + [Dihydrolipoyllysine-residue (2-methylpropanoyl)transferase] S-(2-methylbutanoyl)dihydrolipoyllysine (R03174, EC 2.3.1.168). Catalysed by 2-oxoisovalerate dehydrogenase E2 component (dihydrolipoyl transacylase): PLES_16451, bkdB.
- D-Fructose <=> D-Fructose 6-phosphate. ATP + D-Fructose <=> ADP + D-Fructose 6-phosphate (R00760, EC 2.7.1.4). Catalysed by fructokinase: mtlZ (PLES_29591).
- D-Fructose 1-phosphate <=> Glycerone phosphate. D-Fructose 1-phosphate <=> Glycerone phosphate + D-Glyceraldehyde (R02568, EC 4.1.2.13). Catalysed by fructose-bisphosphate aldolase, class II: fda.
- D-Fructose 1-phosphate <=> D-Fructose 1,6-bisphosphate. ATP + D-Fructose 1-phosphate <=> ADP + D-Fructose 1,6-bisphosphate (R13203, EC 2.7.1.56). Catalysed by 1-phosphofructokinase: fruK (PLES_14721).
- D-Fructose <=> D-Fructose 1-phosphate. Protein N(pi)-phospho-L-histidine + D-Fructose <=> Protein histidine + D-Fructose 1-phosphate (R03232, EC 2.7.1.202). Catalysed by fructose PTS system EIIBC or EIIC component: fruA (PLES_14731).
- beta-D-Glucose <=> beta-D-Glucose 6-phosphate. ATP + beta-D-Glucose <=> ADP + beta-D-Glucose 6-phosphate (R01600, EC 2.7.1.2). Catalysed by glucokinase: glk.
- CTP <=> CMP. CTP + H2O <=> CMP + Diphosphate (R00515, EC 3.6.1.9, 3.6.1.-). Catalysed by nucleoside triphosphate diphosphatase: PLES_43811; nucleoside triphosphate pyrophosphatase: PLES_48571.
- CMP <=> Cytosine. CMP + H2O <=> Cytosine + D-Ribose 5-phosphate (R00510, EC 3.2.2.10). Catalysed by pyrimidine/purine-5'-nucleotide nucleosidase: PLES_08561.
- CMP <=> Cytidine. CMP + H2O <=> Cytidine + Orthophosphate (R00511, EC 3.1.3.5). Catalysed by 5'/3'-nucleotidase: surE.
- Uracil <=> Cytosine. Cytosine + H2O <=> Uracil + Ammonia (R00974, EC 3.5.4.1). Catalysed by cytosine/creatinine deaminase: codA (PLES_04351).
- Cytidine <=> Cytosine. Cytidine + Orthophosphate <=> Cytosine + alpha-D-Ribose 1-phosphate (R02296, EC 2.4.2.2). Catalysed by purine/pyrimidine-nucleoside phosphorylase: PLES_37541.
- CDP <=> CMP. ATP + CMP <=> ADP + CDP (R00512, EC 2.7.4.25). Catalysed by CMP/dCMP kinase: cmk (PLES_19051).
- dCTP <=> dUTP. dCTP + H2O <=> dUTP + Ammonia (R02325, EC 3.5.4.13). Catalysed by dCTP deaminase: PLES_15321.
- dUDP <=> dUMP. ATP + dUMP <=> ADP + dUDP (R02098, EC 2.7.4.9). Catalysed by dTMP kinase: tmk.
- dUTP <=> UTP. UTP + Formate <=> dUTP + CO2 + H2O (R11635, EC 1.1.98.6). Catalysed by ribonucleoside-triphosphate reductase (formate): PLES_34031.
- CTP <=> dCTP. CTP + Formate <=> dCTP + CO2 + H2O (R11636, EC 1.1.98.6). Catalysed by ribonucleoside-triphosphate reductase (formate): PLES_34031.
- D-Serine <=> Pyruvate. D-Serine <=> Pyruvate + Ammonia (R00221, EC 4.3.1.18). Catalysed by D-serine dehydratase: dsdA (PLES_17071).
- L-Serine <=> Dehydroalanine. L-Serine <=> Dehydroalanine + H2O (R00590, EC 4.3.1.17). Catalysed by L-serine dehydratase: sdaA, sdaB.
- L-Serine <=> L-Cysteine. L-Serine + Hydrogen sulfide <=> L-Cysteine + H2O (R00891, EC 4.2.1.22). Catalysed by cystathionine beta-synthase: PLES_03971.
- L-Serine <=> 5,10-Methylenetetrahydromethanopterin. L-Serine + 5,6,7,8-Tetrahydromethanopterin <=> 5,10-Methylenetetrahydromethanopterin + Glycine + H2O (R09099, EC 2.1.2.1). Catalysed by glycine hydroxymethyltransferase: glyA2, glyA3, glyA1.
- D-Glycerate <=> 2-Hydroxy-3-oxopropanoate. D-Glycerate + NAD+ <=> 2-Hydroxy-3-oxopropanoate + NADH + H+ (R01745, EC 1.1.1.60). Catalysed by 2-hydroxy-3-oxopropionate reductase: PLES_39121.
- D-Glycerate <=> 2-Hydroxy-3-oxopropanoate. D-Glycerate + NADP+ <=> 2-Hydroxy-3-oxopropanoate + NADPH + H+ (R01747, EC 1.1.1.60). Catalysed by 2-hydroxy-3-oxopropionate reductase: PLES_39121.
- Chitin <=> N-Acetyl-D-glucosamine. Chitin + H2O <=> N-Acetyl-D-glucosamine + Chitin (R01206, EC 3.2.1.14). Catalysed by chitinase: chiC (PLES_30041).
- N-Acetyl-D-glucosamine <=> N-Acetyl-alpha-D-glucosamine 1-phosphate. N-Acetyl-D-glucosamine + ATP <=> N-Acetyl-alpha-D-glucosamine 1-phosphate + ADP (R08968, EC 2.7.1.162, 2.7.1.-). Catalysed by N-acetylmuramate 1-kinase: PLES_05931.
- Chitin <=> Chitobiose. Chitin + H2O <=> Chitobiose + Chitin (R02334, EC 3.2.1.14). Catalysed by chitinase: chiC.
- Chitobiose <=> N-Acetyl-D-glucosamine. Chitobiose + H2O <=> 2 N-Acetyl-D-glucosamine (R00022, EC 3.2.1.52). Catalysed by beta-N-acetylhexosaminidase: nagZ (PLES_20571).
- Uroporphyrinogen I <=> Coproporphyrinogen I. Uroporphyrinogen I <=> Coproporphyrinogen I + 4 CO2 (R04972, EC 4.1.1.37). Catalysed by uroporphyrinogen decarboxylase: hemE.
- Protoporphyrin <=> Magnesium protoporphyrin. ATP + Protoporphyrin + Magnesium cation + H2O <=> ADP + Orthophosphate + Magnesium protoporphyrin + 2 H+ (R03877, EC 6.6.1.1). Catalysed by magnesium chelatase subunit I: PLES_21211.
- Heme <=> Heme O. Heme + H2O + trans,trans-Farnesyl diphosphate <=> Heme O + Diphosphate (R07411, EC 2.5.1.141). Catalysed by heme o synthase: PLES_01141, cyoE (PLES_38601).
- Heme O <=> Heme A. Heme O + H2O + 2 Acceptor <=> Heme A + 2 Reduced acceptor (R07412, EC 1.17.99.9). Catalysed by heme a synthase: PLES_01131.
- Hydroxyproline <=> L-1-Pyrroline-3-hydroxy-5-carboxylate. Hydroxyproline + NAD+ <=> L-1-Pyrroline-3-hydroxy-5-carboxylate + NADH + H+ (R03291, EC 1.5.1.2). Catalysed by pyrroline-5-carboxylate reductase: proC.
- Hydroxyproline <=> L-1-Pyrroline-3-hydroxy-5-carboxylate. Hydroxyproline + NADP+ <=> L-1-Pyrroline-3-hydroxy-5-carboxylate + NADPH + H+ (R03293, EC 1.5.1.2). Catalysed by pyrroline-5-carboxylate reductase: proC.
- alpha-D-Ribose 1-phosphate <=> D-Ribose 5-phosphate (R01057, EC 5.4.2.2). Catalysed by phosphomannomutase / phosphoglucomutase: algC.
- UMP <=> UTP. UTP + H2O <=> UMP + Diphosphate (R00662, EC 3.6.1.9, 3.6.1.-). Catalysed by nucleoside triphosphate diphosphatase: PLES_43811; nucleoside triphosphate pyrophosphatase: PLES_48571; UTP pyrophosphatase: PLES_05581.
- UMP <=> Uridine. UMP + H2O <=> Uridine + Orthophosphate (R00963, EC 3.1.3.5). Catalysed by 5'/3'-nucleotidase: surE.
- UMP <=> Uracil. UMP + Diphosphate <=> Uracil + 5-Phospho-alpha-D-ribose 1-diphosphate (R00966, EC 2.4.2.9). Catalysed by uracil phosphoribosyltransferase: upp (PLES_50321); pyrimidine operon attenuation protein / uracil phosphoribosyltransferase: pyrR (PLES_04011).
- UMP <=> Uracil. UMP + H2O <=> Uracil + D-Ribose 5-phosphate (R12955, EC 3.2.2.10). Catalysed by pyrimidine/purine-5'-nucleotide nucleosidase: PLES_08561.
- Riboflavin <=> FMN. FMN + H2O <=> Riboflavin + Orthophosphate (R00548, EC 3.1.3.102, 3.1.3.2). Catalysed by acid phosphatase (class A): PLES_01911; FMN hydrolase / 5-amino-6-(5-phospho-D-ribitylamino)uracil phosphatase: PLES_56761.
- Thiamin diphosphate <=> Thiamin monophosphate. Thiamin diphosphate + H2O <=> Thiamin monophosphate + Orthophosphate (R00615, EC 3.6.1.-). Catalysed by ribosome biogenesis GTPase / thiamine phosphate phosphatase: PLES_53381.
- Thiamin diphosphate <=> Thiamin triphosphate. Thiamin diphosphate + ADP <=> Thiamin triphosphate + AMP (R11319, EC 2.7.4.3). Catalysed by adenylate kinase: adk.
- 1-Phosphatidyl-D-myo-inositol <=> Inositol 1-phosphate. 1-Phosphatidyl-D-myo-inositol + H2O <=> Inositol 1-phosphate + 1,2-Diacyl-sn-glycerol (R03332, EC 3.1.4.3). Catalysed by phospholipase C: plcN (PLES_17461), plcH (PLES_44741).
- Inositol 1-phosphate <=> myo-Inositol. Inositol 1-phosphate + H2O <=> myo-Inositol + Orthophosphate (R01185, EC 3.1.3.25). Catalysed by myo-inositol-1(or 4)-monophosphatase: PLES_11561.
- Triacylated phosphatidyl-myo-inositol dimannoside <=> Triacylated phosphatidyl-myo-inositol trimannoside. GDP-D-mannose + Triacylated phosphatidyl-myo-inositol dimannoside <=> GDP + Triacylated phosphatidyl-myo-inositol trimannoside (R11994, EC 2.4.1.-). Catalysed by alpha-1,6-mannosyltransferase: PLES_46891.
- Menaquinone <=> Menaquinol. Menaquinone + H+ + NADH <=> Menaquinol + NAD+ (R02964, EC 1.6.5.2). Catalysed by NAD(P)H dehydrogenase (quinone): PLES_40841, PLES_40851, PLES_44651, PLES_53631; NAD(P)H dehydrogenase (quinone): wrbA (PLES_43661).
- 4-Hydroxybenzoate <=> 3,4-Dihydroxybenzoate. 4-Hydroxybenzoate + Oxygen + NADPH + H+ <=> 3,4-Dihydroxybenzoate + NADP+ + H2O (R01298, EC 1.14.13.2). Catalysed by p-hydroxybenzoate 3-monooxygenase: pobA (PLES_02441).
- 2-Polyprenyl-6-methoxyphenol <=> 2-Polyprenyl-6-methoxy-1,4-benzoquinone. 2-Polyprenyl-6-methoxyphenol + Oxygen <=> 2-Polyprenyl-6-methoxy-1,4-benzoquinone + H2O (R08773, EC 1.14.13.-). Catalysed by 2-octaprenyl-6-methoxyphenol hydroxylase: ubiH.
- 2-Polyprenyl-6-methoxy-1,4-benzoquinone <=> 2-Polyprenyl-3-methyl-6-methoxy-1,4-benzoquinone. 2-Polyprenyl-6-methoxy-1,4-benzoquinone + S-Adenosyl-L-methionine <=> 2-Polyprenyl-3-methyl-6-methoxy-1,4-benzoquinone + S-Adenosyl-L-homocysteine (R08774). Catalysed by demethylmenaquinone methyltransferase / 2-methoxy-6-polyprenyl-1,4-benzoquinol methylase: ubiE.
- 2-Polyprenyl-3-methyl-6-methoxy-1,4-benzoquinone <=> 2-Polyprenyl-3-methyl-5-hydroxy-6-methoxy-1,4-benzoquinone. 2-Polyprenyl-3-methyl-6-methoxy-1,4-benzoquinone + Reduced acceptor + Oxygen <=> 2-Polyprenyl-3-methyl-5-hydroxy-6-methoxy-1,4-benzoquinone + Acceptor + H2O (R08775, EC 1.14.13.-). Catalysed by 3-demethoxyubiquinol 3-hydroxylase: PLES_06341.
- Links Ubiquinol and Ubiquinone. 2 Ubiquinol + Oxygen + 4 H+ <=> 2 Ubiquinone + 2 H2O + 4 H+ (R11325, EC 7.1.1.7). Catalysed by cytochrome bd ubiquinol oxidase subunit I: cioA (PLES_10471); cytochrome bd ubiquinol oxidase subunit II: cioB (PLES_10481).
- Links Ubiquinol and Ubiquinone. 2 Ubiquinol + Oxygen + 8 H+ <=> 2 Ubiquinone + 2 H2O + 8 H+ (R11335, EC 7.1.1.3). Catalysed by cytochrome o ubiquinol oxidase subunit II: cyoA (PLES_38641); cytochrome o ubiquinol oxidase subunit I: cyoB (PLES_38631).
- meso-2,6-Diaminoheptanedioate <=> UDP-N-acetylmuramoyl-L-alanyl-gamma-D-glutamyl-meso-2,6-diaminopimelate. ATP + UDP-N-acetylmuramoyl-L-alanyl-D-glutamate + meso-2,6-Diaminoheptanedioate <=> ADP + Orthophosphate + UDP-N-acetylmuramoyl-L-alanyl-gamma-D-glutamyl-meso-2,6-diaminopimelate (R02788, EC 6.3.2.13). Catalysed by UDP-N-acetylmuramoyl-L-alanyl-D-glutamate--2,6-diaminopimelate ligase: murE (PLES_47961).
- UDP-N-acetylmuramoyl-L-alanyl-gamma-D-glutamyl-meso-2,6-diaminopimelate <=> UDP-N-acetylmuramoyl-L-alanyl-D-glutamyl-6-carboxy-L-lysyl-D-alanyl-D-alanine. ATP + UDP-N-acetylmuramoyl-L-alanyl-gamma-D-glutamyl-meso-2,6-diaminopimelate + D-Alanyl-D-alanine <=> ADP + Orthophosphate + UDP-N-acetylmuramoyl-L-alanyl-D-glutamyl-6-carboxy-L-lysyl-D-alanyl-D-alanine (R04617, EC 6.3.2.10). Catalysed by UDP-N-acetylmuramoyl-tripeptide--D-alanyl-D-alanine ligase: murF (PLES_47951).
- UDP-N-acetylmuramoyl-L-alanyl-D-glutamyl-6-carboxy-L-lysyl-D-alanyl-D-alanine <=> Undecaprenyl-diphospho-N-acetylmuramoyl-L-alanyl-D-glutamyl-meso-2,6-diaminopimeloyl-D-alanyl-D-alanine. UDP-N-acetylmuramoyl-L-alanyl-D-glutamyl-6-carboxy-L-lysyl-D-alanyl-D-alanine + di-trans,poly-cis-Undecaprenyl phosphate <=> UMP + Undecaprenyl-diphospho-N-acetylmuramoyl-L-alanyl-D-glutamyl-meso-2,6-diaminopimeloyl-D-alanyl-D-alanine (R05630, EC 2.7.8.13). Catalysed by phospho-N-acetylmuramoyl-pentapeptide-transferase: mraY (PLES_47941).
- Undecaprenyl-diphospho-N-acetylmuramoyl-L-alanyl-D-glutamyl-meso-2,6-diaminopimeloyl-D-alanyl-D-alanine <=> Undecaprenyl-diphospho-N-acetylmuramoyl-(N-acetylglucosamine)-L-alanyl-D-glutamyl-meso-2,6-diaminopimeloyl-D-alanyl-D-alanine. Undecaprenyl-diphospho-N-acetylmuramoyl-L-alanyl-D-glutamyl-meso-2,6-diaminopimeloyl-D-alanyl-D-alanine + UDP-N-acetyl-alpha-D-glucosamine <=> Undecaprenyl-diphospho-N-acetylmuramoyl-(N-acetylglucosamine)-L-alanyl-D-glutamyl-meso-2,6-diaminopimeloyl-D-alanyl-D-alanine + UDP (R05032, EC 2.4.1.227). Catalysed by UDP-N-acetylglucosamine--N-acetylmuramyl-(pentapeptide) pyrophosphoryl-undecaprenol N-acetylglucosamine transferase: murG (PLES_47911).
- UDP-glucose <=> D-Glucose 1-phosphate. UDP-glucose + H2O <=> UMP + D-Glucose 1-phosphate (R00287, EC 3.6.1.9). Catalysed by nucleoside triphosphate diphosphatase: PLES_43811.
- alpha,alpha-Trehalose <=> D-Glucose. alpha,alpha-Trehalose + H2O <=> 2 D-Glucose (R00010, EC 3.2.1.28). Catalysed by alpha,alpha-trehalase: treA (PLES_28801).
- Cellobiose <=> D-Glucose. Cellobiose + H2O <=> 2 D-Glucose (R00306, EC 3.2.1.21). Catalysed by beta-glucosidase: bglX.
- Cellodextrin <=> Cellobiose. Cellodextrin + (n-2) H2O <=> (n-2) D-Glucose + Cellobiose (R02887, EC 3.2.1.21). Catalysed by beta-glucosidase: bglX.
- beta-D-Glucoside <=> D-Glucose. beta-D-Glucoside + H2O <=> D-Glucose + ROH (R03527, EC 3.2.1.21). Catalysed by beta-glucosidase: bglX.
- D-Glucuronolactone <=> D-Glucarate. D-Glucuronolactone + NAD+ + 2 H2O <=> D-Glucarate + NADH + H+ (R02957, EC 1.2.1.3). Catalysed by aldehyde dehydrogenase (NAD+): PLES_52851.
- L-Lyxonate <=> 2-Dehydro-3-deoxy-L-arabinonate. L-Lyxonate <=> 2-Dehydro-3-deoxy-L-arabinonate + H2O (R12761, EC 4.2.1.176). Catalysed by L-lyxonate dehydratase: PLES_31101.
- O-Succinyl-L-homoserine <=> L-Homocysteine. O-Succinyl-L-homoserine + Hydrogen sulfide <=> L-Homocysteine + Succinate (R01288, EC 2.5.1.-). Catalysed by O-succinylhomoserine sulfhydrylase: metZ (PLES_19531).
- Toluate <=> cis-1,2-Dihydroxy-4-methylcyclohexa-3,5-diene-1-carboxylate. Toluate + Oxygen + NADPH + H+ <=> cis-1,2-Dihydroxy-4-methylcyclohexa-3,5-diene-1-carboxylate + NADP+ (R05291, EC 1.14.12.-). Catalysed by benzoate/toluate 1,2-dioxygenase subunit alpha: xylX; benzoate/toluate 1,2-dioxygenase subunit beta: xylY; benzoate/toluate 1,2-dioxygenase reductase component: xylZ.
- cis-1,2-Dihydroxy-4-methylcyclohexa-3,5-diene-1-carboxylate <=> 4-Methylcatechol. cis-1,2-Dihydroxy-4-methylcyclohexa-3,5-diene-1-carboxylate + NADP+ <=> 4-Methylcatechol + CO2 + NADPH + H+ (R05293, EC 1.3.1.67). Catalysed by dihydroxycyclohexadiene carboxylate dehydrogenase: xylL.
- Indole-3-acetaldehyde <=> Indole-3-acetate. Indole-3-acetaldehyde + NAD+ + H2O <=> Indole-3-acetate + NADH + H+ (R02678, EC 1.2.1.3). Catalysed by aldehyde dehydrogenase (NAD+): PLES_52851.
- (Indol-3-yl)acetamide <=> Indole-3-acetate. (Indol-3-yl)acetamide + H2O <=> Indole-3-acetate + Ammonia (R03096, EC 3.5.1.4). Catalysed by amidase: PLES_07641, amiE, PLES_46261, PLES_47201.
- 4-Hydroxybenzoyl-CoA <=> 4-Hydroxybenzoate. 4-Hydroxybenzoyl-CoA + H2O <=> 4-Hydroxybenzoate + CoA (R01301, EC 3.1.2.23). Catalysed by 4-hydroxybenzoyl-CoA thioesterase: PLES_43461.
- 3,4-Dihydroxyphenylacetaldehyde <=> 3,4-Dihydroxyphenylacetate. 3,4-Dihydroxyphenylacetaldehyde + NAD+ + H2O <=> 3,4-Dihydroxyphenylacetate + NADH + H+ (R03300, EC 1.2.1.39). Catalysed by phenylacetaldehyde dehydrogenase: PLES_09031.
- L-Formylkynurenine <=> Formylanthranilate. L-Formylkynurenine + H2O <=> Formylanthranilate + L-Alanine (R03936, EC 3.7.1.3). Catalysed by kynureninase: PLES_32411.
- Formylanthranilate <=> Anthranilate. Formylanthranilate + H2O <=> Formate + Anthranilate (R00988, EC 3.5.1.9). Catalysed by arylformamidase: kynB.
- Anthranilate <=> L-Kynurenine. L-Kynurenine + H2O <=> Anthranilate + L-Alanine (R00987, EC 3.7.1.3). Catalysed by kynureninase: PLES_32411.
- 3-Hydroxyanthranilate <=> Cinnavalininate. 2 3-Hydroxyanthranilate + 4 Oxygen <=> Cinnavalininate + 2 Superoxide + 2 Hydrogen peroxide + 2 H+ (R02670, EC 1.11.1.6). Catalysed by catalase: katA (PLES_06911), katE (PLES_31791), katB (PLES_49981).
- Nicotinate D-ribonucleotide <=> Nicotinate. Nicotinate D-ribonucleotide + Diphosphate + ADP + Orthophosphate <=> Nicotinate + 5-Phospho-alpha-D-ribose 1-diphosphate + ATP + H2O + H+ (R01724, EC 6.3.4.21). Catalysed by nicotinate phosphoribosyltransferase: pncB2 (PLES_47551), pncB1 (PLES_53051).
- Nicotinate <=> Nicotinamide. Nicotinamide + H2O <=> Nicotinate + Ammonia (R01268, EC 3.5.1.19). Catalysed by nicotinamidase/pyrazinamidase: pncA (PLES_53041).
- Nicotinate D-ribonucleotide <=> Deamino-NAD+. Deamino-NAD+ + H2O <=> AMP + Nicotinate D-ribonucleotide (R03004, EC 3.6.1.22, 3.6.1.9). Catalysed by NAD+ diphosphatase: PLES_35041; nucleoside triphosphate diphosphatase: PLES_43811.
- Nicotinate D-ribonucleotide <=> Nicotinate D-ribonucleoside. Nicotinate D-ribonucleotide + H2O <=> Nicotinate D-ribonucleoside + Orthophosphate (R03346, EC 3.1.3.5). Catalysed by 5'/3'-nucleotidase: surE.
- NAD+ <=> NADP+. ATP + NAD+ <=> ADP + NADP+ (R00104, EC 2.7.1.23). Catalysed by NAD+ kinase: PLES_19721.
- NAD+ <=> NADP+. NADPH + NAD+ <=> NADP+ + NADH (R00112, EC 1.6.1.1). Catalysed by NAD(P) transhydrogenase: sth (PLES_20711).
- NAD+ <=> Nicotinamide. NAD+ + Histone N6-acetyl-L-lysine + H2O <=> Nicotinamide + Histone-L-lysine + O-Acetyl-ADP-ribose + H+ (R10633, EC 2.3.1.286). Catalysed by NAD-dependent protein deacetylase/lipoamidase: PLES_41121, PLES_41941.
- NAD+ <=> Nicotinamide. NAD+ + Protein N6-acetyl-L-lysine + H2O <=> Nicotinamide + Protein lysine + O-Acetyl-ADP-ribose + H+ (R10634, EC 2.3.1.286). Catalysed by NAD-dependent protein deacetylase/lipoamidase: PLES_41121, PLES_41941.
- NAD+ <=> NADP+. NADPH + NAD+ + H+ <=> NADP+ + NADH + H+ (R13176, EC 7.1.1.1). Catalysed by proton-translocating NAD(P)+ transhydrogenase subunit alpha: pntAA (PLES_01961); proton-translocating NAD(P)+ transhydrogenase subunit beta: pntB (PLES_01971).
- dGDP <=> dGTP. dGTP + Pyruvate <=> dGDP + Phosphoenolpyruvate (R01858, EC 2.7.1.40). Catalysed by pyruvate kinase: pykF, pykA.
- dGDP <=> dGMP. ATP + dGMP <=> ADP + dGDP (R02090, EC 2.7.4.8). Catalysed by guanylate kinase: gmk.
- dCDP <=> dCMP. ATP + dCMP <=> ADP + dCDP (R01665, EC 2.7.4.25). Catalysed by CMP/dCMP kinase: cmk.
- 4-Methyl-2-oxopentanoate <=> L-Leucine. L-Leucine + H2O + NAD+ <=> 4-Methyl-2-oxopentanoate + Ammonia + NADH + H+ (R01088, EC 1.4.1.9). Catalysed by leucine dehydrogenase: ldh.
- Links Enzyme N6-(lipoyl)lysine + 4-Methyl-2-oxopentanoate and [Dihydrolipoyllysine-residue (2-methylpropanoyl)transferase] S-(3-methylbutanoyl)dihydrolipoyllysine. 4-Methyl-2-oxopentanoate + Enzyme N6-(lipoyl)lysine <=> [Dihydrolipoyllysine-residue (2-methylpropanoyl)transferase] S-(3-methylbutanoyl)dihydrolipoyllysine + CO2 (R01702, EC 1.2.4.4). Catalysed by 2-oxoisovalerate dehydrogenase E1 component subunit alpha: PLES_16431, bkdA1; 2-oxoisovalerate dehydrogenase E1 component subunit beta: PLES_16441, bkdA2.
- GDP-mannose <=> GDP-D-mannuronate. GDP-mannose + H2O + 2 NAD+ <=> GDP-D-mannuronate + 2 NADH + 2 H+ (R00880, EC 1.1.1.132). Catalysed by GDP-mannose 6-dehydrogenase: algD (PLES_14931).
- GDP-D-mannuronate <=> (beta-D-Mannuronate)n. GDP-D-mannuronate + (beta-D-Mannuronate)n <=> (beta-D-Mannuronate)n + GDP (R08692, EC 2.4.1.33). Catalysed by mannuronan synthase: alg8 (PLES_14921); mannuronan synthase: alg44 (PLES_14911).
- (beta-D-Mannuronate)n <=> (Alginate)n (R08693, EC 5.1.3.37). Catalysed by mannuronan 5-epimerase: algG (PLES_14881).
- (Alginate)n <=> Oligouronide with 4-deoxy-alpha-L-erythro-hex-4-enopyranuronosyl group (R03706, EC 4.2.2.3). Catalysed by poly(beta-D-mannuronate) lyase: algL (PLES_14861).
- L-Alanine <=> D-Alanine (R00401, EC 5.1.1.1). Catalysed by alanine racemase: alr (PLES_53161), dadX (PLES_56971).
- (1R,6S)-1,6-Dihydroxycyclohexa-2,4-diene-1-carboxylate <=> Benzoate. Benzoate + NADPH + H+ + Oxygen <=> (1R,6S)-1,6-Dihydroxycyclohexa-2,4-diene-1-carboxylate + NADP+ (R05622, EC 1.14.12.10). Catalysed by benzoate/toluate 1,2-dioxygenase subunit alpha: xylX; benzoate/toluate 1,2-dioxygenase subunit beta: xylY; benzoate/toluate 1,2-dioxygenase reductase component: xylZ.
- Formate <=> CO2. Formate + NAD+ <=> H+ + CO2 + NADH (R00519, EC 1.17.1.9). Catalysed by formate dehydrogenase major subunit: fdnG (PLES_51961), PLES_51971; formate dehydrogenase iron-sulfur subunit: fdnH (PLES_51951); formate dehydrogenase subunit gamma: fdnI (PLES_51941).
- L-Citrulline <=> L-Arginine. L-Arginine + H2O <=> L-Citrulline + Ammonia (R00552, EC 3.5.3.6). Catalysed by arginine deiminase: arcA (PLES_55631).
- 4-Guanidinobutanamide <=> 4-Guanidinobutanoate. 4-Guanidinobutanamide + H2O <=> 4-Guanidinobutanoate + Ammonia (R03180, EC 3.5.1.4). Catalysed by amidase: PLES_07641, amiE, PLES_46261, PLES_47201.
- 4-Guanidinobutanoate <=> 4-Aminobutanoate. 4-Guanidinobutanoate + H2O <=> 4-Aminobutanoate + Urea (R01990, EC 3.5.3.7). Catalysed by guanidinobutyrase: gbuA (PLES_39921).
- 5-Guanidino-2-oxopentanoate <=> 4-Guanidinobutanal. 5-Guanidino-2-oxopentanoate <=> 4-Guanidinobutanal + CO2 (R03178, EC 4.1.1.75). Catalysed by 5-guanidino-2-oxopentanoate decarboxylase: aruI (PLES_53651).

Name of this pathway: Metabolic pathways - Pseudomonas aeruginosa LESB58
KEGG pathway pag01100
